One subsystem of Gut microbiome atlas model msp_0757, a genome-scale metabolic model of [Clostridium] sp. 28 12 & CAG:356 (metagenomic species pangenome msp_0757): 4 reactions.
The model file names no subsystems; reactions are grouped by the subsystem or pathway that their identifiers have in BiGG, VMH, KEGG or MetaCyc, so a group may be only a fragment of its pathway.

1. Selenomethionine methanethiol-lyase (deaminating), EC 4.4.1.11
   H2O + Selenomethionine <=> NH3 + 2-Oxobutyrate + Methaneselenol  (cytosol)

2. ATP:sulfate adenylyltransferase, EC 2.7.7.4
   ATP + Selenate <=> PPi + Adenylylselenate  (cytosol)

3. Selenocystathionine L-homocysteine-lyase (deaminating), EC 4.4.1.8
   H2O + Selenocystathionine => NH3 + Pyruvate + Selenohomocysteine  (cytosol)

4. Hydrogen selenide:NADP+ oxidoreductase, EC 1.8.1.-
   3 NADPH + 3 H+ + Selenite => 3 H2O + 3 NADP + Selenide  (cytosol)

Subsystem: Selenocompound metabolism